One subsystem of Path2Models BMID000000140869, a genome-scale metabolic model of Mycobacterium marinum (strain ATCC BAA-535 / M): 6 reactions and 8 genes.
The model assigns no subsystems; reactions are grouped by the KEGG pathway of their KEGG reaction, so a group may be only a fragment of its pathway. Arrows are two-way because the pipeline did not curate directions.

1. Urea amidohydrolase, EC 3.5.1.5
   2 H(+) + urea + H2O ⇌ CO(2) + 2 NH4(+)  (intracellular)
   Genes: MMAR_2722 or MMAR_2723 or MMAR_2724 or MetaCyc_GJOB_2740_MONOMER or MetaCyc_GJOB_2741_MONOMER or MetaCyc_GJOB_2742_MONOMER

2. urea-1-carboxylate amidohydrolase, EC 3.5.1.54
   3 H(+) + urea-1-carboxylate + H2O ⇌ 2 CO(2) + 2 NH4(+)  (intracellular)

3. 4-(ethylamino)-2-hydroxy-6-(isopropylamino)-1,3,5-triazine ethylaminohydrolase, EC 3.5.99.3
   H2O + 4-amino-6-chloro-1,3,5-triazin-2-ol ⇌ 2 H(+) + ammelide + Cl(-)  (intracellular)
   Genes: MMAR_2844

4. Atrazine chlorohydrolase, EC 3.8.1.8
   H2O + atrazine ⇌ H(+) + 4-ethylamino-6-isopropylamino-1,3,5-triazin-2-ol + Cl(-)  (intracellular)
   Genes: MetaCyc_GJOB_2862_MONOMER

5. 4-(Ethylamino)-2-hydroxy-6-(isopropylamino)-1,3,5-triazine ethylaminohydrolase, EC 3.5.99.3
   H(+) + 4-ethylamino-6-isopropylamino-1,3,5-triazin-2-ol + H2O ⇌ N-isopropylammelide + ethylamine  (intracellular)
   Genes: MMAR_2844 or MetaCyc_GJOB_2862_MONOMER

6. N-Isopropylammelide isopropylaminohydrolase, EC 3.5.99.4
   H(+) + N-isopropylammelide + H2O ⇌ cyanuric acid + isopropylaminium  (intracellular)

Genes: MMAR_2722, MMAR_2723, MMAR_2724, MetaCyc_GJOB_2740_MONOMER, MetaCyc_GJOB_2741_MONOMER, MetaCyc_GJOB_2742_MONOMER, MMAR_2844, MetaCyc_GJOB_2862_MONOMER

Subsystem: Atrazine degradation